# De Novo Triacylglycerol Biosynthesis TG(20:0/20:4(5Z,8Z,11Z,14Z)/20:4(8Z,11Z,14Z,17Z)) (SMP0086364, PW087383)

Organism: Caenorhabditis elegans
Category: Metabolite Pathway / Metabolic

## Summary
A triglyceride (TG, triacylglycerol, TAG, or triacylglyceride) is an ester derived from glycerol and three fatty acids. Triglycerides are the main constituents of body fat in humans and other animals, as well as vegetable fat (Wikipedia). De novo biosynthesis of triglycerides is also known as the phosphatidic acid pathway. All membrane-localized enzymes are coloured dark green in the image. First, dihydroxyacetone phosphate (or glycerone phosphate) from glycolysis is used by the cytoplasmic enzyme glycerol-3-phosphate dehydrogenase [NAD(+)] to synthesize sn-glycerol 3-phosphate. Second, the mitochondrial outer membrane enzyme glycerol-3-phosphate acyltransferase esterifies an acyl-group to the sn-1 position of sn-glycerol 3-phosphate to form 1-acyl-sn-glycerol 3-phosphate (lysophosphatidic acid or LPA). The next three steps are localized to the endoplasmic reticulum membrane. The enzyme 1-acyl-sn-glycerol-3-phosphate acyltransferase converts LPA into phosphatidic acid (1,2-diacyl-sn-glycerol 3-phosphate) by esterifying an acyl-group to the sn-2 position of the glycerol backbone. Next, phosphatidate phosphatase catalyzes the conversion of phosphatidic acid into diacylglycerol. Last, the enzyme diacylglycerol O-acyltransferase synthesizes triacylglycerol from diacylglycerol and a fatty acyl-CoA.

## Reactions and transport
1. NADH + Dihydroxyacetone phosphate + Hydrogen Ion => NAD + Glycerol 3-phosphate; enzyme: Glycerol-3-phosphate dehydrogenase [NAD(+)], cytoplasmic (gpdh-2)
2. Eicosanoyl-CoA + Glycerol 3-phosphate => Coenzyme A + LPA(20:0/0:0); enzyme: Probable glycerol-3-phosphate acyltransferase, mitochondrial (acl-6)
3. Transport: LPA(20:0/0:0) [Mitochondrial Outer Membrane] => LPA(20:0/0:0) [Endoplasmic Reticulum Membrane]
4. LPA(20:0/0:0) + Arachidonyl-CoA => Coenzyme A + PA(20:0/20:4(5Z,8Z,11Z,14Z)); enzyme: Putative 1-acyl-sn-glycerol-3-phosphate acyltransferase acl-1 (acl-1)
5. Water + PA(20:0/20:4(5Z,8Z,11Z,14Z)) => DG(20:0/20:4(5Z,8Z,11Z,14Z)/0:0) + Phosphate; enzyme: LiPIN (Mammalian lipodystrophy associated) homolog (lpin-1)
6. DG(20:0/20:4(5Z,8Z,11Z,14Z)/0:0) + Eicosatetraenoyl-CoA => Coenzyme A + TG(20:0/20:4(5Z,8Z,11Z,14Z)/20:4(8Z,11Z,14Z,17Z)); enzyme: O-acyltransferase (mboa-2)

## Linked pathways
Glycolysis via Dihydroxyacetone phosphate

## Proteins
Probable glycerol-3-phosphate dehydrogenase 2 (gpdh-2, P34517); O-acyltransferase (mboa-2, Q9NCE1); LiPIN (Mammalian lipodystrophy associated) homolog (lpin-1, Q9XXT5); Putative 1-acyl-sn-glycerol-3-phosphate acyltransferase acl-1 (acl-1, Q93841); Probable glycerol-3-phosphate acyltransferase, mitochondrial (acl-6, Q22949)

## Metabolites
Arachidonyl-CoA; Coenzyme A; DG(20:0/20:4(5Z,8Z,11Z,14Z)/0:0); Dihydroxyacetone phosphate; Eicosanoyl-CoA; Eicosatetraenoyl-CoA; Glycerol 3-phosphate; Hydrogen Ion; LPA(20:0/0:0); NAD; NADH; PA(20:0/20:4(5Z,8Z,11Z,14Z)); Phosphate; TG(20:0/20:4(5Z,8Z,11Z,14Z)/20:4(8Z,11Z,14Z,17Z)); Water

## References
PMID 8944226, PMID 28978773, PMID 26121959, PMID 7906398, PMID 9851916, PMID 11171173